Amino sugar and nucleotide sugar metabolism in Wolbachia endosymbiont of Drosophila melanogaster
Subsystem of KBase model GCF_000008025.1, a genome-scale metabolic model of Wolbachia endosymbiont of Drosophila melanogaster. It holds 5 reactions and 5 genes.
The model file names no subsystems; reactions are grouped by the subsystem or pathway that their identifiers have in BiGG, VMH, KEGG or MetaCyc, so a group may be only a fragment of its pathway.

1. UDP-N-acetylmuramate:NADP+ oxidoreductase (rxn02285_c0), EC 1.1.1.158, 1.3.1.98
   NADP + UDP-MurNAc ⇌ NADPH + H+ + UDP-N-acetylglucosamine enolpyruvate  (cytosol)
   Genes: WD_RS02410

2. Phosphoenolpyruvate:UDP-N-acetyl-D-glucosamine 1-carboxyvinyl-transferase (rxn00461_c0), EC 2.5.1.7
   UDP-N-acetylglucosamine + Phosphoenolpyruvate ⇌ Phosphate + UDP-N-acetylglucosamine enolpyruvate  (cytosol)
   Genes: WD_RS05420

3. Acetyl-CoA:D-glucosamine-1-phosphate N-acetyltransferase (rxn03638_c0), EC 2.3.1.157
   Acetyl-CoA + D-Glucosamine1-phosphate → CoA + H+ + N-Acetyl-D-glucosamine1-phosphate  (cytosol)
   Genes: WD_RS00595 and WD_RS02740

4. UTP:N-acetyl-alpha-D-glucosamine-1-phosphate uridylyltransferase (rxn00293_c0), EC 2.7.7.23
   UTP + N-Acetyl-D-glucosamine1-phosphate ⇌ PPi + UDP-N-acetylglucosamine  (cytosol)
   Genes: WD_RS00595 and WD_RS02740

5. D-Glucosamine 1-phosphate 1,6-phosphomutase (rxn01485_c0), EC 5.4.2.10
   D-Glucosamine1-phosphate ⇌ D-Glucosamine phosphate  (cytosol)
   Genes: WD_RS03160

Genes: WD_RS02410, WD_RS05420, WD_RS00595, WD_RS02740, WD_RS03160